# Methane metabolism - Streptomyces sp. WP-1
KEGG pathway strw00680
Organism: Streptomyces sp. WP-1 (Prokaryotes > Bacteria > Actinomycetota > Streptomyces)
Genes are placed on KEGG's reference pathway by orthology. The organism may not use every step.
Only part of this genome's gene assignments is listed here.
Class: Metabolism > Energy metabolism

Methane is metabolized principally by methanotrophs and methanogens in the global carbon cycle. Methanotrophs consume methane as the only source of carbon, while methanogens produce methane as a metabolic byproduct. Methylotrophs, which are microorganisms that can obtain energy for growth by oxidizing one-carbon compounds, such as methanol and methane, are situated between methanotrophs and methanogens. Methanogens can obtain energy for growth by converting a limited number of substrates to methane under anaerobic conditions. Three types of methanogenic pathways are known: CO2 to methane, methanol to methane, and acetate to methane. Methanogens use 2-mercaptoethanesulfonate (CoM; coenzyme M) as the terminal methyl carrier in methanogenesis and have four enzymes for CoM biosynthesis. Coenzyme B-Coenzyme M heterodisulfide reductase (Hdr), requiring for the final reaction steps of methanogenic pathway, is divided into two types: cytoplasmic HdrABC in most methanogens and membrane-bound HdrED in Methanosarcina species. In methanotrophs and methyltrophs methane is oxidized to form formaldehyde, which is at the diverging point for further oxidation to CO2 for energy source and assimilation for biosynthesis. There are three pathways that convert formaldehyde to C2 or C3 compounds: serine pathway, ribulose monophosphate pathway, and xylulose monophosphate pathway. The first two pathways are found in prokaryotes and the third is found in yeast. As a special case of methylotrophs, various amines can be used as carbon sources in trimethylamine metabolism.

Serine biosynthesis, glycerate-3P => serine (module M00020, complete in this genome):
1. 3-Phospho-D-glycerate => 3-Phosphonooxypyruvate. 3-Phospho-D-glycerate + NAD+ <=> 3-Phosphonooxypyruvate + NADH + H+ (R01513, EC 1.1.1.95). Catalysed by D-3-phosphoglycerate dehydrogenase / 2-oxoglutarate reductase: serA (QHG49_11075).
2. 3-Phosphonooxypyruvate => O-Phospho-L-serine. O-Phospho-L-serine + 2-Oxoglutarate <=> 3-Phosphonooxypyruvate + L-Glutamate (R04173, EC 2.6.1.52). Catalysed by phosphoserine aminotransferase: serC (QHG49_19715).
3. O-Phospho-L-serine => L-Serine. O-Phospho-L-serine + H2O <=> L-Serine + Orthophosphate (R00582, EC 3.1.3.3). Catalysed by phosphoserine phosphatase: serB (QHG49_27130).

Further reactions:
- Glycine => L-Serine. 5,10-Methylenetetrahydrofolate + Glycine + H2O <=> Tetrahydrofolate + L-Serine (R00945, EC 2.1.2.1). Catalysed by glycine hydroxymethyltransferase: glyA (QHG49_11815).
- 2-Phospho-D-glycerate <=> Phosphoenolpyruvate. 2-Phospho-D-glycerate <=> Phosphoenolpyruvate + H2O (R00658, EC 4.2.1.11). Catalysed by enolase 1/2/3: eno (QHG49_03835), eno (QHG49_20800).
- Phosphoenolpyruvate => Oxaloacetate. Orthophosphate + Oxaloacetate <=> H2O + Phosphoenolpyruvate + CO2 (R00345, EC 4.1.1.31). Catalysed by phosphoenolpyruvate carboxylase: ppc (QHG49_20650).
- Acetyl phosphate <=> Acetyl-CoA. Acetyl-CoA + Orthophosphate <=> CoA + Acetyl phosphate (R00230, EC 2.3.1.8). Catalysed by phosphate acetyltransferase: pta (QHG49_11550).
- (2S)-2-Phospholactate => (2S)-Lactyl-2-diphospho-5'-guanosine. (2S)-2-Phospholactate + GTP <=> (2S)-Lactyl-2-diphospho-5'-guanosine + Diphosphate (R09397, EC 2.7.7.68). Catalysed by 2-phospho-L-lactate/phosphoenolpyruvate guanylyltransferase: cofC (QHG49_10825).
- (2S)-Lactyl-2-diphospho-5'-guanosine + 7,8-Didemethyl-8-hydroxy-5-deazariboflavin => Coenzyme F420-0. 7,8-Didemethyl-8-hydroxy-5-deazariboflavin + (2S)-Lactyl-2-diphospho-5'-guanosine <=> Coenzyme F420-0 + GMP (R09398, EC 2.7.8.28). Catalysed by LPPG:FO 2-phospho-L-lactate transferase: cofD (QHG49_21235).
- D-Fructose 1,6-bisphosphate => D-Fructose 6-phosphate. D-Fructose 1,6-bisphosphate + H2O <=> D-Fructose 6-phosphate + Orthophosphate (R00762, EC 3.1.3.11). Catalysed by fructose-1,6-bisphosphatase II: glpX (QHG49_13190).
- D-Fructose 6-phosphate => D-Fructose 1,6-bisphosphate. ATP + D-Fructose 6-phosphate <=> ADP + D-Fructose 1,6-bisphosphate (R00756, EC 2.7.1.11). Catalysed by ATP-dependent phosphofructokinase / diphosphate-dependent phosphofructokinase: QHG49_11545.
- L-Serine => 5,10-Methylenetetrahydromethanopterin. L-Serine + 5,6,7,8-Tetrahydromethanopterin <=> 5,10-Methylenetetrahydromethanopterin + Glycine + H2O (R09099, EC 2.1.2.1). Catalysed by glycine hydroxymethyltransferase: glyA.
- 2-Phospho-D-glycerate <=> 3-Phospho-D-glycerate (R01518, EC 5.4.2.11). Catalysed by 2,3-bisphosphoglycerate-dependent phosphoglycerate mutase: QHG49_19125.
- Phosphoenolpyruvate => Enolpyruvoyl-2-diphospho-5'-guanosine. Phosphoenolpyruvate + GTP <=> Enolpyruvoyl-2-diphospho-5'-guanosine + Diphosphate (R12646, EC 2.7.7.105). Catalysed by 2-phospho-L-lactate/phosphoenolpyruvate guanylyltransferase: cofC.
- Enolpyruvoyl-2-diphospho-5'-guanosine + 7,8-Didemethyl-8-hydroxy-5-deazariboflavin => Dehydro coenzyme F420-0. Enolpyruvoyl-2-diphospho-5'-guanosine + 7,8-Didemethyl-8-hydroxy-5-deazariboflavin <=> GMP + Dehydro coenzyme F420-0 (R12648, EC 2.7.8.28). Catalysed by LPPG:FO 2-phospho-L-lactate transferase: cofD.
- Formate => CO2. Formate + NAD+ <=> H+ + CO2 + NADH (R00519, EC 1.17.1.9). Catalysed by formate dehydrogenase major subunit: fdh (QHG49_02810); formate dehydrogenase iron-sulfur subunit: QHG49_02800.

Modules complete in this genome:
- Serine biosynthesis, glycerate-3P => serine (M00020)
